One subsystem of AGORA2 Escherichia coli PA35, a genome-scale metabolic model of Escherichia coli PA35, version 2.01: 11 reactions and 12 genes.

1. Acetyl Coenzyme A C-Acetyltransferase, EC 2.3.1.9
   2 Acetyl-CoA ⇌ Acetoacetyl-CoA + CoA  (cytosol)
   Genes: (BC24_RS02060 or BC24_RS09595) or (BC24_RS02060 or BC24_RS09595 or BC24_RS07040)

2. anthranilate synthase, EC 4.1.3.27
   chorismate + L-glutamine → anthranilate + L-glutamate + H+ + Pyruvate  (cytosol)
   Genes: 1051352.3.2111_2_5.peg or 1051352.3.2112_1.peg

3. anthranilate phosphoribosyltransferase, EC 2.4.2.18
   anthranilate + 5-Phospho-alpha-D-ribose 1-diphosphate → Diphosphate + N-(5-Phospho-D-ribosyl)anthranilate  (cytosol)
   Genes: 1051352.3.2111_2_5.peg

4. phosphoribosylanthranilate isomerase, EC 5.3.1.24
   N-(5-Phospho-D-ribosyl)anthranilate ⇌ 1-(2-Carboxyphenylamino)-1-deoxy-D-ribulose 5-phosphate  (cytosol)
   Genes: 1051352.3.2110_9_6.peg

5. indole-3-glycerol-phosphate synthase, EC 4.1.1.48
   1-(2-Carboxyphenylamino)-1-deoxy-D-ribulose 5-phosphate + H+ → C-(3-Indolyl)-glycerol 3-phosphate + CO2 + H2O  (cytosol)
   Genes: 1051352.3.2110_9_6.peg

6. tryptophan synthase (indoleglycerol phosphate), EC 4.2.1.20
   C-(3-Indolyl)-glycerol 3-phosphate + L-serine → Glyceraldehyde 3-phosphate + H2O + L-tryptophan  (cytosol)
   Genes: 1051352.3.2108_10.peg or 1051352.3.2109_11.peg

7. (1S,2R)-1-C-(indol-3-yl)glycerol 3-phosphate, EC 4.2.1.20
   C-(3-Indolyl)-glycerol 3-phosphate ⇌ Glyceraldehyde 3-phosphate + Indole  (cytosol)
   Genes: BC24_RS15095 and BC24_RS15100

8. tryptophan synthase (indole), EC 4.2.1.122, 4.2.1.20
   Indole + L-serine → H2O + L-tryptophan  (cytosol)
   Genes: BC24_RS15100 and BC24_RS15095

9. Tryptophan 2-monooxygenase, EC 1.13.12.3
   O2 + L-tryptophan → CO2 + H2O + Indole-3-acetamide  (cytosol)

10. Tryptophanase (L-tryptophan) irreversible
   H2O + L-tryptophan → Indole + Ammonium + Pyruvate  (cytosol)

11. anthranilate synthase 2, EC 4.1.3.27
   chorismate + Ammonium → anthranilate + H2O + H+ + Pyruvate  (cytosol)
   Genes: BC24_RS15080 and BC24_RS15085

Genes: BC24_RS02060, BC24_RS09595, BC24_RS07040, 1051352.3.2111_2_5.peg, 1051352.3.2112_1.peg, BC24_RS15080, BC24_RS15085, 1051352.3.2110_9_6.peg, 1051352.3.2108_10.peg, 1051352.3.2109_11.peg, BC24_RS15100, BC24_RS15095

Subsystem: Tryptophan metabolism